1207470.4 (emmamglass/PATHGENN): D-Glutamine and D-glutamate metabolism
Organism: Streptococcus pyogenes M1 476
3 reactions and 4 genes.
The model file names no subsystems; reactions are grouped by the subsystem or pathway that their identifiers have in BiGG, VMH, KEGG or MetaCyc, so a group may be only a fragment of its pathway.
Identifiers like spy:SPy_0345 are KEGG genes, often of other species, which seem to stand in for this genome's matching genes.

1. UDP-N-acetylmuramate:L-alanine ligase (ADP-forming) (rxn02286_c), EC 6.3.2.8
   ATP + L-Alanine + UDP-MurNAc => ADP + Phosphate + H+ + UDP-N-acetylmuramoyl-L-alanine  (cytosol)
   Genes: spy:SPy_0345 or metz:METMT2_0819

2. UDP-N-acetylmuramoyl-L-alanine:D-glutamate ligase(ADP-forming) (rxn02008_c), EC 6.3.2.9
   UDP-N-acetylmuramoyl-L-alanine + D-Glutamate + ATP => UDP-N-acetylmuramoyl-L-alanyl-D-glutamate + ADP + Phosphate + H+  (cytosol)
   Genes: spy:SPy_1525

3. Glutamate Racemase (rxn00193_c), EC 5.1.1.3
   L-Glutamate <=> D-Glutamate  (cytosol)
   Genes: spy:SPy_0361

Genes: spy:SPy_1525, spy:SPy_0345, metz:METMT2_0819, spy:SPy_0361